Fructose and mannose metabolism in Roseburia inulinivorans DSM 16841
Subsystem of . (ModelSEED/MicrobiomeNotebooks), a genome-scale metabolic model of Roseburia inulinivorans DSM 16841. It holds 5 reactions and 6 genes.
The model file names no subsystems; reactions are grouped by the subsystem or pathway that their identifiers have in BiGG, VMH, KEGG or MetaCyc, so a group may be only a fragment of its pathway.

1. ATP:D-fructose-1-phosphate 6-phosphotransferase (rxn01492_c0), EC 2.7.1.56
   ATP + D-fructose-1-phosphate -> ADP + H+ + D-fructose-1,6-bisphosphate  (cytosol)
   Genes: ANKNCD_04630 and ANKNCD_04630

2. ATP:L-rhamnulose 1-phosphotransferase (rxn02161_c0), EC 2.7.1.5
   ATP + L-Rhamnulose -> ADP + H+ + L-Rhamnulose 1-phosphate  (cytosol)
   Genes: ANKNCD_00680

3. D-Fructose 1-phosphate D-glyceraldehyde-3-phosphate-lyase (rxn01870_c0), EC 4.1.2.13
   D-fructose-1-phosphate <-> Glycerone-phosphate + D-Glyceraldehyde  (cytosol)
   Genes: ANKNCD_07050 or ANKNCD_10890

4. D-Glucitol:NAD+ 2-oxidoreductase (rxn00634_c0), EC 1.1.1.124, 1.1.1.138, 1.1.1.14
   NAD + Sorbitol <-> NADH + H+ + D-Fructose  (cytosol)
   Genes: ANKNCD_01965

5. L-fucose aldose-ketose-isomerase (rxn02263_c0), EC 5.3.1.25, 5.3.1.3
   L-Fucose <-> L-Fuculose  (cytosol)
   Genes: ANKNCD_00720

Genes: ANKNCD_04630, ANKNCD_00680, ANKNCD_07050, ANKNCD_10890, ANKNCD_01965, ANKNCD_00720